Kavšček2015 - Genome-scale metabolic model of Yarrowia lipolytica (iMK735) (27410/group-assingment-team-10): Transport, Vacuolar
Organism: Yarrowia lipolytica CLIB122
7 reactions.

1. CO2 vacuolar transport
   CO2 [cytosol] <-> CO2 [vacuole]

2. glucose transport vacuolar
   D Glucose [cytosol] <-> D Glucose [vacuole]

3. H2O transport vacuolar
   H2O [cytosol] <-> H2O [vacuole]

4. phosphatidylethanolamine vacuolar transport yeast specific
   phosphatidylethanolamine yeast specific [cytosol] <-> phosphatidylethanolamine yeast specific [vacuole]

5. phosphate vacuolar transport via proton symport
   H [cytosol] + Phosphate [cytosol] <-> H [vacuole] + Phosphate [vacuole]

6. phosphatidylserine vacuolar transport yeast specific
   phosphatidylserine yeast specific [cytosol] <-> phosphatidylserine yeast specific [vacuole]

7. trehalose vacuolar transport via proton symport
   H [cytosol] + Trehalose [cytosol] <-> H [vacuole] + Trehalose [vacuole]